One subsystem of Faecalibacterium prausnitzii M21/2 (cgj-tang/MAMBO_MCMC_run), a genome-scale metabolic model of Faecalibacterium prausnitzii M21/2: 11 reactions and 11 genes.
The model file names no subsystems; reactions are grouped by the subsystem or pathway that their identifiers have in BiGG, VMH, KEGG or MetaCyc, so a group may be only a fragment of its pathway.

reaction | equation | compartment | EC | gene rule | PMID
histidinol-phosphatase | Water + L-Histidinol phosphate -> L-Histidinol + hydrogenphosphate | cytosol | 3.1.3.15 | 411485.10.peg.1129 [g341] | -
histidinol dehydrogenase | Water + L-Histidinol + 2 Nicotinamide adenine dinucleotide -> 3 proton + L-histidine + 2 Nicotinamide adenine dinucleotide - reduced | cytosol | 1.1.1.23 | 411485.10.peg.1122 [g338] or 411485.10.peg.1128 [g339] | -
L-histidinol:NAD+ oxidoreductase | L-Histidinol + Nicotinamide adenine dinucleotide <-> proton + L-Histidinal + Nicotinamide adenine dinucleotide - reduced | cytosol | - | g.1374.peg.16 [g340] or g.1374.peg.16 [g340] | -
L-histidinal:NAD+ oxidoreductase | Water + L-Histidinal + Nicotinamide adenine dinucleotide -> 2 proton + L-histidine + Nicotinamide adenine dinucleotide - reduced | cytosol | - | g.1374.peg.16 [g340] or g.1374.peg.16 [g340] | -
phosphoribosylpyrophosphate synthetase | ATP + alpha-D-Ribose 5-phosphate <-> AMP + proton + 5-Phospho-alpha-D-ribose 1-diphosphate | cytosol | 2.7.6.1 | g.1374.peg.1908 [g492] | -
ATP phosphoribosyltransferase | ATP + 5-Phospho-alpha-D-ribose 1-diphosphate -> Diphosphate + 1-(5-Phosphoribosyl)-ATP | cytosol | 2.4.2.17 | 411485.10.peg.1121 [g124] or 411485.10.peg.1126 [g125] | -
phosphoribosyl-ATP pyrophosphatase | Water + 1-(5-Phosphoribosyl)-ATP -> proton + Diphosphate + 1-(5-Phosphoribosyl)-AMP | cytosol | 3.6.1.31 | g.1374.peg.539 [g487] and g.1374.peg.539 [g487] | -
phosphoribosyl-AMP cyclohydrolase | Water + 1-(5-Phosphoribosyl)-AMP -> 1-(5-Phosphoribosyl)-5-[(5-phosphoribosylamino)methylideneamino]imidazole-4-carboxamide | cytosol | 3.5.4.19 | g.1374.peg.539 [g487] and g.1374.peg.539 [g487] | -
1-(5-phosphoribosyl)-5-[(5-phosphoribosylamino)methylideneamino)imidazole-4-carboxamide isomerase | 1-(5-Phosphoribosyl)-5-[(5-phosphoribosylamino)methylideneamino]imidazole-4-carboxamide <-> 5-[(5-phospho-1-deoxyribulos-1-ylamino)methylideneamino]-1-(5-phosphoribosyl)imidazole-4-carboxamide | cytosol | 5.3.1.16 | g.1374.peg.293 [g490] | -
Imidazole-glycerol-3-phosphate synthase | L-glutamine + 5-[(5-phospho-1-deoxyribulos-1-ylamino)methylideneamino]-1-(5-phosphoribosyl)imidazole-4-carboxamide -> 5-Amino-1-(5-Phospho-D-ribosyl)imidazole-4-carboxamide + D-erythro-1-(Imidazol-4-yl)glycerol 3-phosphate + L-glutamate(1-) + proton | cytosol | 2.4.2.- | 411485.10.peg.1125 [g350] | -
imidazoleglycerol-phosphate dehydratase | D-erythro-1-(Imidazol-4-yl)glycerol 3-phosphate -> Water + 3-(Imidazol-4-yl)-2-oxopropyl phosphate | cytosol | 4.2.1.19 | 411485.10.peg.1124 [g351] | -

Subsystem: Histidine metabolism